Glycine, serine and threonine metabolism - Staphylococcus aureus subsp. aureus MW2 (CA-MRSA)
KEGG pathway sam00260
Organism: Staphylococcus aureus subsp. aureus MW2 (CA-MRSA) (Prokaryotes > Bacteria > Bacilli > Staphylococcus)
Projected from a reference pathway through KEGG orthologs, so not all of it need apply to this organism.
Class: Metabolism > Amino acid metabolism

[Threonine biosynthesis, aspartate => homoserine => threonine (module M00018, complete in this genome)]
Step 1: L-Aspartate => 4-Phospho-L-aspartate. ATP + L-Aspartate <=> ADP + 4-Phospho-L-aspartate (R00480, EC 2.7.2.4). Catalysed by aspartate kinase: ORFID:MW1214 (MW1214), lysC (MW1281).
Step 2: 4-Phospho-L-aspartate => L-Aspartate 4-semialdehyde. L-Aspartate 4-semialdehyde + Orthophosphate + NADP+ <=> 4-Phospho-L-aspartate + NADPH + H+ (R02291, EC 1.2.1.11). Catalysed by aspartate-semialdehyde dehydrogenase: asd (MW1282).
Step 3: L-Aspartate 4-semialdehyde <=> L-Homoserine. L-Homoserine + NAD+ <=> L-Aspartate 4-semialdehyde + NADH + H+ (R01773, EC 1.1.1.3). Catalysed by homoserine dehydrogenase: dhoM (MW1215). Alternatively: L-Homoserine + NADP+ <=> L-Aspartate 4-semialdehyde + NADPH + H+ (R01775, EC 1.1.1.3). Catalysed by homoserine dehydrogenase: dhoM.
Step 4: L-Homoserine => O-Phospho-L-homoserine. ATP + L-Homoserine <=> ADP + O-Phospho-L-homoserine (R01771, EC 2.7.1.39). Catalysed by homoserine kinase: thrB (MW1217).
Step 5: O-Phospho-L-homoserine => L-Threonine. O-Phospho-L-homoserine + H2O <=> L-Threonine + Orthophosphate (R01466, EC 4.2.3.1). Catalysed by threonine synthase: thrC (MW1216).

[Betaine biosynthesis, choline => betaine (module M00555, complete in this genome)]
Step 1: Choline => Betaine aldehyde. Choline + Acceptor <=> Betaine aldehyde + Reduced acceptor (R01025, EC 1.1.99.1). Catalysed by choline dehydrogenase: betA (MW2531).
Step 2: Betaine aldehyde => Betaine. Betaine aldehyde + NAD+ + H2O <=> Betaine + NADH + 2 H+ (R02565, EC 1.2.1.8). Catalysed by betaine-aldehyde dehydrogenase: gbsA (MW2532). Alternatively: Betaine aldehyde + NADP+ + H2O <=> Betaine + NADPH + 2 H+ (R02566, EC 1.2.1.8). Catalysed by betaine-aldehyde dehydrogenase: gbsA.

[Glycine cleavage system (module M00621, complete in this genome)]
Step 1: Glycine + Lipoylprotein <=> [Protein]-S8-aminomethyldihydrolipoyllysine + CO2 (R03425, EC 1.4.4.2). Catalysed by glycine cleavage system P protein (glycine dehydrogenase) subunit 1: MW1488; glycine cleavage system P protein (glycine dehydrogenase) subunit 2: ORFID:MW1487 (MW1487).
Step 2: [Protein]-S8-aminomethyldihydrolipoyllysine + Tetrahydrofolate <=> Dihydrolipoylprotein + 5,10-Methylenetetrahydrofolate + Ammonia (R04125, EC 2.1.2.10). Catalysed by glycine cleavage system T protein (aminomethyltransferase): MW1489.
Step 3: Dihydrolipoylprotein => Lipoylprotein. Dihydrolipoylprotein + NAD+ <=> Lipoylprotein + NADH + H+ (R03815, EC 1.8.1.4). Catalysed by dihydrolipoyl dehydrogenase: pdhD (MW0979), MW1471.
Step 4: From the substrate of step 2: Glycine + Tetrahydrofolate => Ammonia + 5,10-Methylenetetrahydrofolate. Glycine + Tetrahydrofolate + NAD+ <=> 5,10-Methylenetetrahydrofolate + Ammonia + CO2 + NADH + H+ (R01221, EC 1.4.1.27). Catalysed by glycine cleavage system P protein (glycine dehydrogenase) subunit 1: MW1488; glycine cleavage system P protein (glycine dehydrogenase) subunit 2: ORFID:MW1487; dihydrolipoyl dehydrogenase: pdhD, MW1471; glycine cleavage system T protein (aminomethyltransferase): MW1489; glycine cleavage system H protein: ORFID:MW0786 (MW0786).

[Further reactions]
* Glycine <=> L-Serine. 5,10-Methylenetetrahydrofolate + Glycine + H2O <=> Tetrahydrofolate + L-Serine (R00945, EC 2.1.2.1). Catalysed by glycine hydroxymethyltransferase: glyA (MW2037).
* L-Serine => Pyruvate. L-Serine <=> Pyruvate + Ammonia (R00220, EC 4.3.1.17, 4.3.1.19). Catalysed by L-serine dehydratase: ORFID:MW2451 (MW2451), ORFID:MW2452 (MW2452); threonine dehydratase: ORFID:MW1327 (MW1327), ilvA (MW1985).
* 3-Phospho-D-glycerate <=> 3-Phosphonooxypyruvate. 3-Phospho-D-glycerate + NAD+ <=> 3-Phosphonooxypyruvate + NADH + H+ (R01513, EC 1.1.1.95). Catalysed by D-3-phosphoglycerate dehydrogenase / 2-oxoglutarate reductase: serA (MW1666).
* L-Cystathionine <=> L-Cysteine. L-Cystathionine + H2O <=> L-Cysteine + Ammonia + 2-Oxobutanoate (R01001, EC 4.4.1.1). Catalysed by cystathionine gamma-lyase / homocysteine desulfhydrase: metB (MW0415).
* L-Threonine <=> Glycine. L-Threonine <=> Glycine + Acetaldehyde (R00751, EC 4.1.2.48). Catalysed by threonine aldolase: MW1203.
* Glycine <=> L-2-Amino-3-oxobutanoic acid. Acetyl-CoA + Glycine <=> CoA + L-2-Amino-3-oxobutanoic acid (R00371, EC 2.3.1.29). Catalysed by glycine C-acetyltransferase: ORFID:MW0505 (MW0505).
* Glycine <=> L-Allothreonine. L-Allothreonine <=> Glycine + Acetaldehyde (R06171, EC 4.1.2.48). Catalysed by threonine aldolase: MW1203.
* L-Threonine => 2-Oxobutanoate. L-Threonine <=> 2-Oxobutanoate + Ammonia (R00996, EC 4.3.1.19). Catalysed by threonine dehydratase: ORFID:MW1327, ilvA.
* L-Serine => L-Tryptophan. L-Serine + Indoleglycerol phosphate <=> L-Tryptophan + D-Glyceraldehyde 3-phosphate + H2O (R02722, EC 4.2.1.20). Catalysed by tryptophan synthase alpha chain: trpA (MW1260); tryptophan synthase beta chain: trpB (MW1259).
* D-Glycerate => 2-Phospho-D-glycerate. D-Glycerate + ATP <=> 2-Phospho-D-glycerate + ADP (R08572, EC 2.7.1.165). Catalysed by glycerate 2-kinase: ORFID:MW0704 (MW0704), MW2356.
* 2-Phospho-D-glycerate <=> 3-Phospho-D-glycerate (R01518, EC 5.4.2.11, 5.4.2.12). Catalysed by 2,3-bisphosphoglycerate-dependent phosphoglycerate mutase: ORFID:MW0351 (MW0351), ORFID:MW2339 (MW2339); 2,3-bisphosphoglycerate-independent phosphoglycerate mutase: pgm (MW0737).

[Modules complete in this genome]
* Threonine biosynthesis, aspartate => homoserine => threonine (M00018)
* Betaine biosynthesis, choline => betaine (M00555)
* Glycine cleavage system (M00621)
